One subsystem of MAG4 (Sahak212/metabolic_models), a genome-scale metabolic model of an organism or community that the file does not name: 7 reactions and 1 gene.

1. Acetamide amidohydrolase, EC 3.5.1.4
   H2O + Acetamide → NH3 + Acetate  (cytosol)
   Genes: contig_4_1061599_1060193

2. 2-phenylacetamide amidohydrolase, EC 3.5.1.4
   H2O + H+ + 2-Phenylacetamide → NH3 + PACT  (cytosol)
   Genes: contig_4_1061599_1060193

3. Indole-3-acetamide amidohydrolase, EC 3.5.1.4
   H2O + Indole-3-acetamide → NH3 + Indoleacetate  (cytosol)
   Genes: contig_4_1061599_1060193

4. 4-Guanidinobutanamide amidohydrolase, EC 3.5.1.4
   H2O + 4-Guanidinobutanamide → NH3 + 4-Guanidinobutanoate  (cytosol)
   Genes: contig_4_1061599_1060193

5. AMID5, EC 3.5.1.4
   H2O + Acrylamide → NH3 + Acrylate  (cytosol)
   Genes: contig_4_1061599_1060193

6. Acylamide aminohydrolase, EC 3.5.1.4
   H2O + Benzamide → NH3 + Benzoate  (cytosol)
   Genes: contig_4_1061599_1060193

7. Monocarboxylic acid amide amidohydrolase, EC 3.5.1.4
   H2O + Monocarboxylic acid amide → NH3 + Carboxylic acid  (cytosol)
   Genes: contig_4_1061599_1060193

Subsystem: acrylonitrile degradation I